Citric acid cycle in Klebsiella pneumoniae pneumoniae MGH78578
Subsystem of AGORA 1.03 Klebsiella pneumoniae pneumoniae MGH78578, a genome-scale metabolic model of Klebsiella pneumoniae pneumoniae MGH78578. It holds 25 reactions and 39 genes.

reaction | equation | compartment | EC | gene rule | PMID
ACONT: Aconitase | Citrate ⇌ Isocitrate | cytosol | 4.2.1.3 | 272620.9.peg.128 or 272620.3.peg.1296 | -
ACONTb: aconitase (half-reaction B, Isocitrate hydro-lyase) | cis-Aconitate + H2O ⇌ Isocitrate | cytosol | 4.2.1.3 | 272620.3.peg.126 or 272620.3.peg.1296 | -
ICDHy: Isocitrate Dehydrogenase (NADP) | Isocitrate + NADP+ → 2-Oxoglutarate + CO2 + NADPH | cytosol | - | 272620.9.peg.1174 | -
r0163c: 2-oxoglutarate dehydrogenase | 2-Oxoglutarate + H+ + Thiamine diphosphate → 3-Carboxy-1-hydroxypropyl-ThPP + CO2 | cytosol | - | 272620.3.peg.748 | -
3CARLPDH: 3-Carboxy-1-hydroxypropyl-ThPP:lipoamide | 3-Carboxy-1-hydroxypropyl-ThPP + lipoamide ⇌ S-Succinyldihydrolipoamide + Thiamine diphosphate | cytosol | - | 272620.3.peg.748 | -
ICL: Isocitrate lyase | Isocitrate → glyoxylate + Succinate | cytosol | 4.1.3.1 | 272620.3.peg.4414 | -
SUCD1: succinate dehydrogenase | FAD + Succinate ⇌ FADH2 + Fumarate | cytosol | 1.3.5.1 | (272620.3.peg.4567 and 272620.3.peg.4568 and 272620.3.peg.4569 and 272620.3.peg.4570) or (272620.3.peg.744 and 272620.3.peg.745 and 272620.3.peg.746 and 272620.3.peg.747) | -
FRD2: fumarate reductase | Fumarate + Menaquinol 8 → Menaquinone 8 + Succinate | cytosol | - | 272620.3.peg.4567 and 272620.3.peg.4568 and 272620.3.peg.4569 and 272620.3.peg.4570 and 272620.3.peg.744 and 272620.3.peg.745 and 272620.3.peg.746 and 272620.3.peg.747 | -
MDH3: Malate dehydrogenase (menaquinone 8 as acceptor) | (S)-malate(2-) + Menaquinone 8 → Menaquinol 8 + Oxaloacetate | cytosol | - | 272620.9.peg.1579 or 272620.3.peg.2634 | -
MDH: Malate Dehydrogenase | (S)-malate(2-) + NAD+ ⇌ H+ + NADH + Oxaloacetate | cytosol | 1.1.1.299, 1.1.1.37 | 272620.3.peg.2101 or 272620.9.peg.3706 | -
OAASr: Oxaloacetate synthase, reversible | Citrate + CoA + H+ ⇌ Acetyl-CoA + H2O + Oxaloacetate | cytosol | - | 272620.9.peg.496 or 272620.3.peg.743 | -
PPCK: phosphoenolpyruvate carboxykinase | ATP + Oxaloacetate → ADP + CO2 + Phosphoenolpyruvate | cytosol | 4.1.1.49 | 272620.9.peg.2308 or 272620.3.peg.3815 | -
SUCDimq: succinate dehydrogenase (irreversible) (menaquinone8) | Menaquinone 8 + Succinate → Fumarate + Menaquinol 8 | cytosol | - | (272620.9.peg.4599 and 272620.3.peg.4568 and 272620.9.peg.4601 and 272620.9.peg.4602) or (272620.9.peg.753 and 272620.3.peg.745 and 272620.9.peg.756 and 272620.3.peg.747) | -
FRD3: fumarate reductase | 2-Demethylmenaquinol 8 + Fumarate → 2-Demethylmenaquinone 8 + Succinate | cytosol | 1.3.99.1 | 272620.3.peg.4567 and 272620.3.peg.4568 and 272620.3.peg.4569 and 272620.3.peg.4570 and 272620.3.peg.744 and 272620.3.peg.745 and 272620.3.peg.746 and 272620.3.peg.747 | -
SUCDi: succinate dehydrogenase (irreversible) | Ubiquinone-8 + Succinate → Fumarate + Ubiquinol-8 | cytosol | - | (272620.9.peg.4599 and 272620.3.peg.4568 and 272620.9.peg.4601 and 272620.9.peg.4602) or (272620.9.peg.753 and 272620.3.peg.745 and 272620.9.peg.756 and 272620.3.peg.747) | -
FRD7: fumarate reductase | Fumarate + Ubiquinol-8 → Ubiquinone-8 + Succinate | cytosol | - | - | -
SUCOAS: succinyl-CoA synthetase (ADP-forming) | ATP + CoA + Succinate ⇌ ADP + phosphate + Succinyl-CoA | cytosol | 6.2.1.5 | 272620.3.peg.750 and 272620.3.peg.751 | -
r0556ci: succinyl-CoA:enzyme N6-(dihydrolipoyl)lysine S-succinyltransferase, irreversible | dihydrolipoamide + Succinyl-CoA → S-Succinyldihydrolipoamide + CoA | cytosol | - | 272620.3.peg.749 | -
FUM: Fumarase | Fumarate + H2O ⇌ (S)-malate(2-) | cytosol | 4.2.1.2 | 272620.3.peg.1520 or 272620.3.peg.1521 or 272620.3.peg.1553 or 272620.3.peg.768 | -
MALFADOi: (S)-Malate:FAD oxidoreductase, irreversible | FAD + (S)-malate(2-) → FADH2 + Oxaloacetate | cytosol | - | 272620.3.peg.1561 or 272620.3.peg.2634 | -
MDH2: Malate dehydrogenase (ubiquinone 8 as acceptor) | (S)-malate(2-) + Ubiquinone-8 → Oxaloacetate + Ubiquinol-8 | cytosol | - | 272620.9.peg.1579 or 272620.3.peg.2634 | -
ME1: malic enzyme (NAD) | (S)-malate(2-) + NAD+ → CO2 + NADH + pyruvate | cytosol | 1.1.1.38, 1.1.1.39 | 272620.3.peg.1859 | -
ACONTa: aconitase (half-reaction A, Citrate hydro-lyase) | Citrate ⇌ cis-Aconitate + H2O | cytosol | 4.2.1.3 | 272620.3.peg.126 or 272620.3.peg.1296 | -
CITL: Citrate Lyase | Citrate → acetate + Oxaloacetate | cytosol | 4.1.3.6 | 272620.3.peg.34 and 272620.3.peg.35 and 272620.3.peg.36 | -
SUCD4: succinate dehyrdogenase | FADH2 + Ubiquinone-8 ⇌ FAD + Ubiquinol-8 | cytosol | - | (272620.3.peg.4569 and 272620.3.peg.4570) or (272620.3.peg.744 and 272620.3.peg.745 and 272620.3.peg.746 and 272620.3.peg.747) | -

Genes: 272620.3.peg.748, 272620.9.peg.128, 272620.3.peg.1296, 272620.3.peg.126, 272620.3.peg.34, 272620.3.peg.35, 272620.3.peg.36, 272620.3.peg.4567, 272620.3.peg.4568, 272620.3.peg.4569, 272620.3.peg.4570, 272620.3.peg.744, 272620.3.peg.745, 272620.3.peg.746, 272620.3.peg.747, 272620.3.peg.1520, 272620.3.peg.1521, 272620.3.peg.1553, 272620.3.peg.768, 272620.9.peg.1174, 272620.3.peg.4414, 272620.3.peg.1561, 272620.3.peg.2634, 272620.3.peg.2101, 272620.9.peg.3706, 272620.9.peg.1579, 272620.3.peg.1859, 272620.9.peg.496, 272620.3.peg.743, 272620.9.peg.2308, 272620.3.peg.3815, 272620.9.peg.4599, 272620.9.peg.4601, 272620.9.peg.4602, 272620.9.peg.753, 272620.9.peg.756, 272620.3.peg.750, 272620.3.peg.751, 272620.3.peg.749